Gut microbiome atlas model msp_0345: Amino sugar and nucleotide sugar metabolism
Organism: Faecalibacterium prausnitzii 8 (metagenomic species pangenome msp_0345)
17 reactions.
The model file names no subsystems; reactions are grouped by the subsystem or pathway that their identifiers have in BiGG, VMH, KEGG or MetaCyc, so a group may be only a fragment of its pathway.

1. Hexosaminidase, EC 3.2.1.52
   H2O + Chitobiose => 2 N-Acetyl-D-glucosamine  (cytosol)

2. ATP:N-acetyl-D-glucosamine 6-phosphotransferase, EC 2.7.1.59
   ATP + N-Acetyl-D-glucosamine => ADP + N-Acetyl-D-glucosamine 6-phosphate  (cytosol)

3. N-Acetyl-D-glucosamine-6-phosphate amidohydrolase, EC 3.5.1.25
   H2O + N-Acetyl-D-glucosamine 6-phosphate => Acetate + D-Glucosamine phosphate  (cytosol)

4. D-Glucosamine-6-phosphate ketol-isomerase(deaminating), EC 3.5.99.6
   H2O + D-Glucosamine phosphate <=> NH3 + D-fructose-6-phosphate  (cytosol)

5. D-Glucosamine 1-phosphate 1,6-phosphomutase, EC 5.4.2.10, 5.4.2.2
   D-Glucosamine1-phosphate <=> D-Glucosamine phosphate  (cytosol)

6. N-Acetyl-D-glucosamine 6-phosphate 2-epimerase, EC 5.1.3.9
   N-Acetyl-D-glucosamine 6-phosphate <=> N-Acetylmannosamine 6-phosphate  (cytosol)

7. Protein-N(pai)-phosphohistidine:sugar N(pai)-phosphotransferase, EC 2.7.1.69
   H+ + N-Acetyl-D-glucosamine + Protein N-pros-phosphohistidine => N-Acetyl-D-glucosamine 6-phosphate + Protein histidine  (cytosol)

8. Protein-N(pai)-phosphohistidine:sugar N(pai)-phosphotransferase, EC 2.7.1.69
   N-Acetylmuramate + Protein N-pros-phosphohistidine <=> Protein histidine + MurNAc 6-phosphate  (cytosol)

9. CTP:N-acylneuraminate cytidylyltransferase, EC 2.7.7.43
   CTP + Neu5Ac => PPi + CMP-N-acetylneuraminate  (cytosol)

10. N-Acetylneuraminate pyruvate-lyase, EC 4.1.3.3
   Neu5Ac <=> Pyruvate + N-Acetyl-D-mannosamine  (cytosol)

11. CDPglucose 4,6-hydro-lyase, EC 4.2.1.45
   CDP-glucose => H2O + CDP-4-dehydro-6-deoxy-D-glucose  (cytosol)

12. CTP:N-acylneuraminate cytidylyltransferase, EC 2.7.7.43
   CTP + NeuNGc => PPi + CMP-NeuNGc  (cytosol)

13. Acetyl-CoA:D-glucosamine-1-phosphate N-acetyltransferase, EC 2.3.1.157, 2.3.1.4
   Acetyl-CoA + D-Glucosamine1-phosphate => CoA + H+ + N-Acetyl-D-glucosamine1-phosphate  (cytosol)

14. UTP:N-acetyl-alpha-D-glucosamine-1-phosphate uridylyltransferase, EC 2.7.7.23
   UTP + N-Acetyl-D-glucosamine1-phosphate <=> PPi + UDP-N-acetylglucosamine  (cytosol)

15. Phosphoenolpyruvate:UDP-N-acetyl-D-glucosamine, EC 2.5.1.7
   UDP-N-acetylglucosamine + Phosphoenolpyruvate <=> Phosphate + H+ + UDP-N-acetylglucosamine enolpyruvate  (cytosol)

16. UDP-N-acetylmuramate:NADP+ oxidoreductase, EC 1.1.1.158
   NADH + H+ + UDP-N-acetylglucosamine enolpyruvate => NAD + UDP-MurNAc  (cytosol)

17. UDP-N-acetylmuramate:NADP+ oxidoreductase, EC 1.1.1.158
   NADPH + H+ + UDP-N-acetylglucosamine enolpyruvate => NADP + UDP-MurNAc  (cytosol)